Pantothenate and CoA biosynthesis - Shigella dysenteriae Sd197
KEGG pathway sdy00770
Organism: Shigella dysenteriae Sd197 (Prokaryotes > Bacteria > Enterobacteria > Shigella)
Projected from a reference pathway through KEGG orthologs, so not all of it need apply to this organism.
Class: Metabolism > Metabolism of cofactors and vitamins

## Pantothenate biosynthesis, valine/L-aspartate => pantothenate (module M00119, complete in this genome)
1) L-Valine <=> 3-Methyl-2-oxobutanoic acid. L-Valine + 2-Oxoglutarate <=> 3-Methyl-2-oxobutanoic acid + L-Glutamate (R01214, EC 2.6.1.42). Catalysed by branched-chain amino acid aminotransferase: ilvE (SDY_3978).
2) 3-Methyl-2-oxobutanoic acid => 2-Dehydropantoate. 5,10-Methylenetetrahydrofolate + 3-Methyl-2-oxobutanoic acid + H2O <=> Tetrahydrofolate + 2-Dehydropantoate (R01226, EC 2.1.2.11). Catalysed by 3-methyl-2-oxobutanoate hydroxymethyltransferase: panB (SDY_0154).
3) 2-Dehydropantoate <=> (R)-Pantoate. (R)-Pantoate + NADP+ <=> 2-Dehydropantoate + NADPH + H+ (R02472, EC 1.1.1.169). Catalysed by 2-dehydropantoate 2-reductase: apbA (SDY_0305).
4) New starting compound: L-Aspartate => beta-Alanine. L-Aspartate <=> beta-Alanine + CO2 (R00489, EC 4.1.1.11). Catalysed by aspartate 1-decarboxylase: panD (SDY_0041).
5) (R)-Pantoate + beta-Alanine => Pantothenate. ATP + (R)-Pantoate + beta-Alanine <=> AMP + Diphosphate + Pantothenate (R02473, EC 6.3.2.1). Catalysed by pantoate--beta-alanine ligase: panC (SDY_0155).

## Coenzyme A biosynthesis, pantothenate => CoA (module M00120, complete in this genome)
1) Pantothenate => D-4'-Phosphopantothenate. ATP + Pantothenate <=> ADP + D-4'-Phosphopantothenate (R03018, EC 2.7.1.33). Catalysed by type I pantothenate kinase: coaA (SDY_3754).
2) D-4'-Phosphopantothenate => (R)-4'-Phosphopantothenoyl-L-cysteine. CTP + D-4'-Phosphopantothenate + L-Cysteine <=> CMP + Diphosphate + (R)-4'-Phosphopantothenoyl-L-cysteine (R04231, EC 6.3.2.5). Catalysed by phosphopantothenoylcysteine decarboxylase / phosphopantothenate---cysteine ligase: dfp (SDY_4069).
3) (R)-4'-Phosphopantothenoyl-L-cysteine => Pantetheine 4'-phosphate. (R)-4'-Phosphopantothenoyl-L-cysteine <=> Pantetheine 4'-phosphate + CO2 (R03269, EC 4.1.1.36). Catalysed by phosphopantothenoylcysteine decarboxylase / phosphopantothenate---cysteine ligase: dfp.
4) Pantetheine 4'-phosphate <=> Dephospho-CoA. ATP + Pantetheine 4'-phosphate <=> Diphosphate + Dephospho-CoA (R03035, EC 2.7.7.3). Catalysed by pantetheine-phosphate adenylyltransferase: kdtB (SDY_4064).
5) Dephospho-CoA => CoA. ATP + Dephospho-CoA <=> ADP + CoA (R00130, EC 2.7.1.24). Catalysed by dephospho-CoA kinase: yacE (SDY_0133).

## Further reactions
Pantetheine 4'-phosphate <=> Dephospho-CoA. Dephospho-CoA + H2O <=> Pantetheine 4'-phosphate + AMP (R03036, EC 3.6.1.9). Catalysed by nucleoside triphosphate diphosphatase: mazG (SDY_2998).
CoA + Apo-[acyl-carrier protein] => Acyl-carrier protein + Adenosine 3',5'-bisphosphate. CoA + Apo-[acyl-carrier protein] <=> Adenosine 3',5'-bisphosphate + Acyl-carrier protein (R01625, EC 2.7.8.7, 2.7.8.-). Catalysed by holo-[acyl-carrier protein] synthase: acpS (SDY_2804); 4'-phosphopantetheinyl transferase: yhhU (SDY_3630).
Pyruvate => (S)-2-Acetolactate. (S)-2-Acetolactate + CO2 <=> 2 Pyruvate (R00226, EC 2.2.1.6). Catalysed by acetolactate synthase I/II/III large subunit: ilvI (SDY_0107), ilvG (SDY_3980), ilvB (SDY_4155); acetolactate synthase I/III small subunit: ilvH (SDY_0108), ilvN (SDY_4154); acetolactate synthase II small subunit: ilvM (SDY_3979).
(S)-2-Acetolactate => (R)-2,3-Dihydroxy-3-methylbutanoate. (R)-2,3-Dihydroxy-3-methylbutanoate + NADP+ <=> (S)-2-Acetolactate + NADPH + H+ (R04439, EC 1.1.1.86). Catalysed by ketol-acid reductoisomerase: ilvC (SDY_3974).
(R)-2,3-Dihydroxy-3-methylbutanoate => 3-Methyl-2-oxobutanoic acid. (R)-2,3-Dihydroxy-3-methylbutanoate <=> 3-Methyl-2-oxobutanoic acid + H2O (R04441, EC 4.2.1.9). Catalysed by dihydroxy-acid dehydratase: ilvD (SDY_3977).
5,6-Dihydrouracil <=> Uracil. 5,6-Dihydrouracil + NAD+ <=> Uracil + NADH + H+ (R00977, EC 1.3.1.1). Catalysed by dihydropyrimidine dehydrogenase (NAD+) subunit PreT: SDY_2140.
Pantetheine => Pantetheine 4'-phosphate. ATP + Pantetheine <=> ADP + Pantetheine 4'-phosphate (R02971, EC 2.7.1.33). Catalysed by type I pantothenate kinase: coaA.
N-((R)-Pantothenoyl)-L-cysteine => (R)-4'-Phosphopantothenoyl-L-cysteine. ATP + N-((R)-Pantothenoyl)-L-cysteine <=> ADP + (R)-4'-Phosphopantothenoyl-L-cysteine (R04391, EC 2.7.1.33). Catalysed by type I pantothenate kinase: coaA.

## Modules complete in this genome
Valine/isoleucine biosynthesis, pyruvate => valine / 2-oxobutanoate => isoleucine (M00019)
Pantothenate biosynthesis, valine/L-aspartate => pantothenate (M00119)
Coenzyme A biosynthesis, pantothenate => CoA (M00120)
